One subsystem of iBsu1147 (felipeg210303/GEMcompare), a genome-scale metabolic model of Bacillus subtilis subsp. subtilis str. 168: 4 reactions and 3 genes.
The model file names no subsystems; reactions are grouped by the subsystem or pathway that their identifiers have in BiGG, VMH, KEGG or MetaCyc, so a group may be only a fragment of its pathway.

1. N-acetylglucosamine kinase, EC 2.7.1.59
   N-Acetyl-D-glucosamine + ATP → N-Acetyl-D-glucosamine 6-phosphate + ADP  (cytosol)

2. D-aminopeptidase, EC 3.4.13.22
   D-Alanyl-D-alanine + H2O ⇌ 2 D-Alanine  (cytosol)
   Genes: dppA

3. L-alanine-DL-glutamate epimerase, EC 5.1.1.20
   L-alanine-D-glutamate ⇌ L-alanine-L-glutamate  (cytosol)
   Genes: aeeB

4. L-alanoyl-D-glutamate peptidase, EC 3.4.13.18
   L-alanine-L-glutamate + H2O ⇌ L-Alanine + L-Glutamate  (cytosol)
   Genes: cwlK

Subsystem: Murein Recycling